One subsystem of EMBL GEMs Helicobacter pullorum MIT 98 5489, a genome-scale metabolic model of Helicobacter pullorum MIT 98 5489: 7 reactions and 6 genes.
The model file names no subsystems; reactions are grouped by the subsystem or pathway that their identifiers have in BiGG, VMH, KEGG or MetaCyc, so a group may be only a fragment of its pathway.

reaction | equation | compartment | EC | gene rule | PMID
Fumarase | Fumarate + H2O <-> L-Malate | cytosol | 4.2.1.2 | WP_005022739.1 | -
Malate dehydrogenase | L-Malate + NAD+ <-> H+ + NADH + Oxaloacetate | cytosol | 1.1.1.37 | EL247_RS03665 | -
Citrate synthase | Acetyl-CoA + H2O + Oxaloacetate -> Citrate + CoA + H+ | cytosol | 2.3.3.3 | EL247_RS04645 | -
Aconitase | Citrate <-> Isocitrate | cytosol | 4.2.1.3 | WP_005021188.1 | -
Isocitrate dehydrogenase (NADP) | Isocitrate + NADP+ <-> 2-Oxoglutarate + CO2 + NADPH | cytosol | 1.1.1.42 | WP_005021726.1 | -
Ferredoxin oxidoreductase | 2-Oxoglutarate + CoA + Ferredoxin (oxidized form 4:2) -> CO2 + H+ + Succinyl-CoA + Ferredoxin (reduced form 4:2) | cytosol | - | - | -
Citrate lyase | Citrate -> Acetate + Oxaloacetate | cytosol | 4.1.3.6 | WP_040500078.1 | -

Subsystem: Citric Acid Cycle